Path2Models BMID000000140615: Thiamine metabolism
Organism: Nitrosospira multiformis (strain ATCC 25196 / NCIMB 11849)
9 reactions and 8 genes.
The model assigns no subsystems; reactions are grouped by the KEGG pathway of their KEGG reaction, so a group may be only a fragment of its pathway. Arrows are two-way because the pipeline did not curate directions.

reaction | equation | compartment | EC | gene rule | PMID
MNXR17317_i: glycine oxidase | 2-iminoacetate <=> glycine | intracellular | 1.4.3.19 | Nmul_A2723 | -
MNXR48815_i: L-cysteine:[ThiI] sulfurtransferase | L-cysteine zwitterion + [Enzyme]-cysteine <=> L-alanine zwitterion + [Enzyme]-S-sulfanylcysteine | intracellular | 2.8.1.7 | Nmul_A0675 or Nmul_A0699 | -
MNXR55840_i: ATP:4-amino-2-methyl-5-phosphomethylpyrimidine phosphotransferase | 2-Methyl-4-amino-5-hydroxymethylpyrimidine diphosphate + ADP <=> ATP + 4-amino-2-methyl-5-phosphonatomethylpyrimidine(2-) | intracellular | 2.7.4.7 | Nmul_A2627 | -
MNXR2985_i: ATP:4-amino-5-hydroxymethyl-2-methylpyrimidine 5-phosphotransferase | H(+) + ADP + 4-amino-2-methyl-5-phosphonatomethylpyrimidine(2-) <=> ATP + 4-amino-5-hydroxymethyl-2-methylpyrimidine | intracellular | 2.7.1.49 | Nmul_A2627 | -
MNXR15334_i: R03472 | 4-amino-5-hydroxymethyl-2-methylpyrimidine <=> 5-amino-1-(5-phosphonato-D-ribosyl)imidazol-3-ium | intracellular | - | Nmul_A2285 | -
MNXR55960_i: 2-methyl-4-amino-5-hydroxymethylpyrimidine-diphosphate:4-methyl-5-(2-phosphoethyl)-thiazole 2-methyl-4-aminopyridine-5-methenyltransferase | H(+) + 2-Methyl-4-amino-5-hydroxymethylpyrimidine diphosphate + 4-methyl-5-(2-phosphonatooxyethyl)thiazole(2-) <=> diphosphate(3-) + thiamine(1+) monophosphate(2-) | intracellular | 2.5.1.3 | Nmul_A2628 | -
MNXR55959_i: ATP:thiamin-phosphate phosphotransferase | ATP + thiamine(1+) monophosphate(2-) <=> ADP + Thiamine diphosphate | intracellular | 2.7.4.16 | Nmul_A0013 | -
MNXR55934_i: Thiamin diphosphate phosphohydrolase | H2O + Thiamine diphosphate <=> H(+) + thiamine(1+) monophosphate(2-) + phosphate | intracellular | 3.6.1.15 | Nmul_A0013 | -
MNXR1819_i: 1-Deoxy-D-xylulose-5-phosphate pyruvate-lyase (carboxylating) | H(+) + pyruvate + D-glyceraldehyde 3-phosphate <=> CO(2) + 1-deoxy-D-xylulose 5-phosphate(2-) | intracellular | 2.2.1.7 | Nmul_A0236 | -

Genes: Nmul_A0013, Nmul_A2723, Nmul_A0675, Nmul_A0699, Nmul_A2285, Nmul_A2627, Nmul_A2628, Nmul_A0236